# Nitrogen metabolism - Acidovorax carolinensis P4
KEGG pathway acip00910
Organism: Acidovorax carolinensis P4 (Prokaryotes > Bacteria > Betaproteobacteria > Acidovorax)
Projected from a reference pathway through KEGG orthologs, so not all of it need apply to this organism.
Only part of this genome's gene assignments is listed here.
Class: Metabolism > Energy metabolism

[Dissimilatory nitrate reduction, nitrate => ammonia (module M00530, partly present)]
1. Nitrate => Nitrite. Nitrite + Acceptor + H2O <=> Nitrate + Reduced acceptor (R00798, EC 1.7.99.-). Catalysed by nitrate reductase / nitrite oxidoreductase, alpha subunit: CBP36_02200; nitrate reductase / nitrite oxidoreductase, beta subunit: CBP36_02205; nitrate reductase gamma subunit: CBP36_02215. Alternatively: Nitrate + Hydroquinone <=> Nitrite + Quinone + H2O (R09497, EC 1.7.5.1). Catalysed by nitrate reductase / nitrite oxidoreductase, alpha subunit: CBP36_02200; nitrate reductase / nitrite oxidoreductase, beta subunit: CBP36_02205; nitrate reductase gamma subunit: CBP36_02215.
2. Nitrite => Ammonia. Reaction R00787 or R05712.

[Further reactions]
  Ammonia => L-Glutamine. ATP + L-Glutamate + Ammonia <=> ADP + Orthophosphate + L-Glutamine (R00253, EC 6.3.1.2). Catalysed by glutamine synthetase: CBP36_13180.
  L-Glutamate <=> Ammonia. L-Glutamate + NAD+ + H2O <=> 2-Oxoglutarate + Ammonia + NADH + H+ (R00243, EC 1.4.1.3). Catalysed by glutamate dehydrogenase (NAD(P)+): CBP36_00775.
  L-Glutamate <=> Ammonia. L-Glutamate + NADP+ + H2O <=> 2-Oxoglutarate + Ammonia + NADPH + H+ (R00248, EC 1.4.1.13, 1.4.1.3, 1.4.1.4). Catalysed by glutamate dehydrogenase (NAD(P)+): CBP36_00775; glutamate dehydrogenase (NADP+): CBP36_13785; glutamate synthase (NADPH) large chain: CBP36_15755; glutamate synthase (NADPH) small chain: gltD (CBP36_15750).
  L-Glutamine => L-Glutamate. 2 L-Glutamate + NADP+ <=> L-Glutamine + 2-Oxoglutarate + NADPH + H+ (R00114, EC 1.4.1.13). Catalysed by glutamate synthase (NADPH) large chain: CBP36_15755; glutamate synthase (NADPH) small chain: gltD.
  CO2 => HCO3-. HCO3- + H+ <=> CO2 + H2O (R10092, EC 4.2.1.1). Catalysed by carbonic anhydrase: CBP36_02225, CBP36_16300.

[Other genes on the map]
  CBP36_02190: MFS transporter [K02575]
  CBP36_02195: nitrate/nitrite transporter [K02575]
  CBP36_06550: nitrate transporter [K15576]
  CBP36_06545: nitrate ABC transporter, permease protein [K15577]
  CBP36_06540: nitrate ABC transporter ATP-binding protein [K15578; EC 7.3.2.4]

[Modules complete in this genome]
  Denitrification, nitrate => nitrogen (M00529)
